AGORA2 Clostridium sp ATCC BAA 442: Purine synthesis
Organism: Clostridium sp ATCC BAA 442
10 reactions and 10 genes.

1. adenylsuccinate lyase (ADSL1r), EC 4.3.2.2
   N6-(1,2-Dicarboxyethyl)-AMP <=> AMP + Fumarate  (cytosol)
   Genes: HMPREF0239_RS15660
   Rhea 16856; KEGG R01083; MetaNetX MNXR95493

2. adenylosuccinate lyase (ADSL2r), EC 4.3.2.2
   (S)-2-[5-Amino-1-(5-phospho-D-ribosyl)imidazole-4-carboxamido]succinate <=> 5-Amino-1-(5-Phospho-D-ribosyl)imidazole-4-carboxamide + Fumarate  (cytosol)
   Genes: HMPREF0239_RS15660
   MetaNetX MNXR95494

3. Phosphoribosylaminoimidazolecarboxamide Formyltransferase (AICART), EC 2.1.2.3
   10-Formyltetrahydrofolate + 5-Amino-1-(5-Phospho-D-ribosyl)imidazole-4-carboxamide <=> 5-Formamido-1-(5-phospho-D-ribosyl)imidazole-4-carboxamide + 5,6,7,8-Tetrahydrofolate  (cytosol)
   Genes: HMPREF0239_RS10515 and HMPREF0239_RS10515
   Rhea 22195; KEGG R04560; MetaNetX MNXR95639

4. IMP Cyclohydrolase (IMPC), EC 2.1.2.3, 3.5.4.10
   H2O + IMP <=> 5-Formamido-1-(5-phospho-D-ribosyl)imidazole-4-carboxamide  (cytosol)
   Genes: HMPREF0239_RS10515 and HMPREF0239_RS10515
   Rhea 18448; KEGG R01127; MetaNetX MNXR100783

5. Glutamine Phosphoribosyldiphosphate Amidotransferase (GLUPRT), EC 2.4.2.14
   L-glutamine + H2O + 5-Phospho-alpha-D-ribose 1-diphosphate => L-glutamate + Diphosphate + 5-Phospho-beta-D-ribosylamine  (cytosol)
   Genes: HMPREF0239_RS10490 or HMPREF0239_RS18790
   Rhea 14908; KEGG R01072; MetaNetX MNXR100287

6. phosphoribosylglycinamide synthetase (PRAGS), EC 6.3.4.13
   ATP + Glycine + 5-Phospho-beta-D-ribosylamine => ADP + N1-(5-Phospho-D-ribosyl)glycinamide + H+ + phosphate  (cytosol)
   Genes: HMPREF0239_RS10525
   MetaNetX MNXR69784

7. phosphoribosylglycinamide formyltransferase, irreversible (GARFTi), EC 2.1.2.2
   10-Formyltetrahydrofolate + N1-(5-Phospho-D-ribosyl)glycinamide => N2-Formyl-N1-(5-phospho-D-ribosyl)glycinamide + H+ + 5,6,7,8-Tetrahydrofolate  (cytosol)
   Genes: HMPREF0239_RS10500
   MetaNetX MNXR2551

8. phosphoribosylaminoimidazole synthase (PRAIS), EC 6.3.3.1
   ATP + 2-(Formamido)-N1-(5-phospho-D-ribosyl)acetamidine => ADP + 5-amino-1-(5-phospho-D-ribosyl)imidazole + 2 H+ + phosphate  (cytosol)
   Genes: HMPREF0239_RS10495 or HMPREF0239_RS18805
   MetaNetX MNXR103157

9. Phosphoribosylaminoimidazole carboxylase (AIRC4), EC 4.1.1.21
   5-amino-1-(5-phospho-D-ribosyl)imidazole + ATP + Bicarbonate => 5-amino-1-(5-phospho-D-ribosyl)imidazole-4-carboxylate + ADP + H+ + phosphate  (cytosol)
   Genes: HMPREF0239_RS10480 and unknown gene
   MetaNetX MNXR79878

10. phosphoribosylaminoimidazolesuccinocarboxamide synthase (PRASCSi), EC 6.3.2.6
   5-amino-1-(5-phospho-D-ribosyl)imidazole-4-carboxylate + L-aspartate + ATP => (S)-2-[5-Amino-1-(5-phospho-D-ribosyl)imidazole-4-carboxamido]succinate + ADP + H+ + phosphate  (cytosol)
   Genes: HMPREF0239_RS10485
   MetaNetX MNXR103158

Genes: HMPREF0239_RS15660, HMPREF0239_RS10515, HMPREF0239_RS10480, HMPREF0239_RS10500, HMPREF0239_RS10490, HMPREF0239_RS18790, HMPREF0239_RS10525, HMPREF0239_RS10495, HMPREF0239_RS18805, HMPREF0239_RS10485